Transport [m, mm] in Saccharomyces cerevisiae S288C
Subsystem of Model Exported from COBRA Toolbox (hongzhonglu/yeast_GEM_multi_omics_analysis), a genome-scale metabolic model of Saccharomyces cerevisiae S288C. It holds 5 reactions and 3 genes.

1. H+ transport, mitochondrion-mitochondrial membrane (r_3957)
   H+ (s_0799) <-> H+ (s_3094)  (cytoplasm)

2. glycerol 3-phosphate transport, mitochondrion-mitochondrial membrane (r_3958)
   glycerol 3-phosphate (s_0770) <-> glycerol 3-phosphate (s_3218)  (cytoplasm)

3. CTP transport, mitochondrion-mitochondrial membrane (r_3960)
   CTP (s_0541) <-> CTP (s_3093)  (cytoplasm)
   Genes: RIM2

4. phosphate transport, mitochondrion-mitochondrial membrane (r_3961)
   phosphate (s_1326) <-> phosphate (s_3228)  (cytoplasm)
   Genes: PIC2 or MIR1

5. diphosphate transport, mitochondrion-mitochondrial membrane (r_3962)
   diphosphate (s_0636) <-> diphosphate (s_3095)  (cytoplasm)

Genes: RIM2, PIC2, MIR1